Path2Models BMID000000140563: Biosynthesis of unsaturated fatty acids
Organism: Kineococcus radiotolerans (strain ATCC BAA-149 / DSM 14245 / SRS30216)
13 reactions and 14 genes.
The model assigns no subsystems; reactions are grouped by the KEGG pathway of their KEGG reaction, so a group may be only a fragment of its pathway. Arrows are two-way because the pipeline did not curate directions.

1. R07762 (MNXR36453_i), EC 2.3.1.179, 2.3.1.199, 2.3.1.41
   CO(2) + 3-Oxostearoyl-[acp] + holo-[acyl-carrier protein] <=> carboxyacetyl-[acyl-carrier protein] + palmitoyl-[acyl-carrier protein]  (intracellular)
   Genes: Krad_3346
   KEGG R07762

2. R07763 (MNXR192_i), EC 1.1.1.100
   H(+) + 3-Oxostearoyl-[acp] + NADPH <=> 3-Hydroxyoctadecanoyl-[acp] + NADP(+)  (intracellular)
   Genes: Krad_0798 or Krad_2506 or Krad_2904 or Krad_2908 or Krad_4027 or Krad_4254
   KEGG R07763

3. R07759 (MNXR60504_i), EC 1.1.1.-, 1.1.1.211, 1.1.1.330
   H(+) + 3-oxooctadecanoyl-CoA(4-) + NADPH <=> 3-hydroxyoctadecanoyl-CoA(4-) + NADP(+)  (intracellular)
   Genes: Krad_0798 or Krad_2506 or Krad_2904 or Krad_2908 or Krad_4027 or Krad_4254
   KEGG R07759

4. R07760 (MNXR55317_i), EC 4.2.1.-, 4.2.1.134, 4.2.1.17, 4.2.1.74
   H2O + trans-2-octadecenoyl-CoA(4-) <=> 3-hydroxyoctadecanoyl-CoA(4-)  (intracellular)
   KEGG R07760

5. R07950 (MNXR60587_i), EC 1.3.3.6
   FAD + (6Z,9Z,12Z,15Z,18Z)-Tetracosapentaenoyl-CoA <=> FADH2 + (2E,6Z,9Z,12Z,15Z,18Z)-Tetracosahexa-2,6,9,12,15,18-enoyl-CoA  (intracellular)
   Genes: Krad_4030
   KEGG R07950

6. Stearoyl-CoA hydrolase (MNXR1990_i), EC 3.1.2.2, 3.1.2.20
   H2O + stearoyl-CoA(4-) <=> H(+) + CoA + stearate  (intracellular)
   Genes: Krad_3540
   KEGG R08174

7. Palmitoyl-CoA hydrolase (MNXR1988_i), EC 3.1.2.2, 3.1.2.22
   H2O + palmitoyl-CoA <=> H(+) + palmitate + CoA  (intracellular)
   Genes: Krad_3540 or Krad_3241 or Krad_3506 or MetaCyc_GI4N_3244_MONOMER
   KEGG R01274

8. R07934 (MNXR60578_i), EC 1.3.3.6
   FAD + (6Z,9Z,12Z,15Z,18Z,21Z)-Tetracosahexaenoyl-CoA <=> FADH2 + (2E,6Z,9Z,12Z,15Z,18Z,21Z)-Tetracosahepta-2,6,9,12,15,18,21-enoyl- CoA  (intracellular)
   Genes: Krad_4030
   KEGG R07934

9. Icosanoyl-CoA hydrolase (MNXR17903_i), EC 3.1.2.2
   H(+) + CoA + arachidate <=> icosanoyl-CoA(4-) + H2O  (intracellular)
   Genes: MetaCyc_GI4N_3244_MONOMER
   KEGG R08175

10. R08179 (MNXR60682_i), EC 3.1.2.2
   H(+) + CoA + all-cis-5,8,11,14,17-icosapentaenoate <=> eicosapentaenoyl-CoA + H2O  (intracellular)
   Genes: MetaCyc_GI4N_3244_MONOMER
   KEGG R08179

11. R08182 (MNXR60684_i), EC 3.1.2.2
   H(+) + CoA + all-cis-icosa-8,11,14-trienoate <=> dihomo γ-linolenoyl-CoA + H2O  (intracellular)
   Genes: MetaCyc_GI4N_3244_MONOMER
   KEGG R08182

12. steroyl-CoA,hydrogen-donor:oxygen oxidoreductase (MNXR14994_i), EC 1.14.19.1
   2 H(+) + 2 ferrocytochrome b5 + stearoyl-CoA(4-) + dioxygen <=> 2 ferricytochrome b5 + 2 H2O + oleoyl-CoA(4-)  (intracellular)
   Genes: MetaCyc_GI4N_2022_MONOMER or MetaCyc_GI4N_3177_MONOMER
   KEGG R02222

13. Oleoyl-CoA hydrolase (MNXR1991_i), EC 3.1.2.-, 3.1.2.2, 3.1.2.20
   H2O + oleoyl-CoA(4-) <=> H(+) + CoA + oleate  (intracellular)
   Genes: Krad_3540
   KEGG R08176